One subsystem of SRR9220047.asm1 (Gibbons-Lab/2021_microbiome_course_data), a genome-scale metabolic model of an organism or community that the file does not name: 200 reactions and 128 genes (part 1 of 2).
The model file names no subsystems; reactions are grouped by the subsystem or pathway that their identifiers have in BiGG, VMH, KEGG or MetaCyc, so a group may be only a fragment of its pathway.

reaction | equation | compartment | EC | gene rule | PMID
1,2 diacylglycerol transport via flipping (periplasm to cytoplasm, n-C12:0) | 1,2-Diacyl-sn-glycerol (didodecanoyl, n-C12:0) [periplasm] -> 1,2-Diacyl-sn-glycerol (didodecanoyl, n-C12:0) [cytosol] | several | - | - | -
1,2 diacylglycerol transport via flipping (periplasm to cytoplasm, n-C14:0) | 1,2-Diacyl-sn-glycerol (ditetradecanoyl, n-C14:0) [periplasm] -> 1,2-Diacyl-sn-glycerol (ditetradecanoyl, n-C14:0) [cytosol] | several | - | - | -
1,2 diacylglycerol transport via flipping (periplasm to cytoplasm, n-C14:1) | 1,2-Diacyl-sn-glycerol (ditetradec-7-enoyl, n-C14:1) [periplasm] -> 1,2-Diacyl-sn-glycerol (ditetradec-7-enoyl, n-C14:1) [cytosol] | several | - | - | -
1,2 diacylglycerol transport via flipping (periplasm to cytoplasm, n-C16:0) | 1,2-Diacyl-sn-glycerol (dihexadecanoyl, n-C16:0) [periplasm] -> 1,2-Diacyl-sn-glycerol (dihexadecanoyl, n-C16:0) [cytosol] | several | - | - | -
1,2 diacylglycerol transport via flipping (periplasm to cytoplasm, n-C16:1) | 1,2-Diacyl-sn-glycerol (dihexadec-9-enoyl, n-C16:1) [periplasm] -> 1,2-Diacyl-sn-glycerol (dihexadec-9-enoyl, n-C16:1) [cytosol] | several | - | - | -
1,2 diacylglycerol transport via flipping (periplasm to cytoplasm, n-C18:0) | 1,2-Diacyl-sn-glycerol (dioctadecanoyl, n-C18:0) [periplasm] -> 1,2-Diacyl-sn-glycerol (dioctadecanoyl, n-C18:0) [cytosol] | several | - | - | -
1,2 diacylglycerol transport via flipping (periplasm to cytoplasm, n-C18:1) | 1,2-Diacyl-sn-glycerol (dioctadec-11-enoyl, n-C18:1) [periplasm] -> 1,2-Diacyl-sn-glycerol (dioctadec-11-enoyl, n-C18:1) [cytosol] | several | - | - | -
(R)-Propane-1,2-diol facilitated transport (periplasm) | (R)-Propane-1,2-diol [periplasm] <-> (R)-Propane-1,2-diol [cytosol] | several | - | k141_116_82 | -
(S)-Propane-1,2-diol facilitated transport (periplasm) | (S)-Propane-1,2-diol [periplasm] <-> (S)-Propane-1,2-diol [cytosol] | several | - | k141_116_82 | -
2 5 diketo D gluconate transport via proton symport  reversible  periplasm | 2,5-diketo-D-gluconate [periplasm] + H+ [periplasm] -> 2,5-diketo-D-gluconate [cytosol] + H+ [cytosol] | several | - | - | -
2-Acyl-sn-glycero-3-phosphatidate (n-C14:1) transporter via facilitated diffusion (periplasm) | 2-tetradec-7-enoyl-sn-glycerol 3-phosphate [periplasm] -> 2-tetradec-7-enoyl-sn-glycerol 3-phosphate [cytosol] | several | - | - | -
2-Acyl-sn-glycero-3-phosphatidate (n-C16:1) transporter via facilitated diffusion (periplasm) | 2-hexadec-9-enoyl-sn-glycerol 3-phosphate [periplasm] -> 2-hexadec-9-enoyl-sn-glycerol 3-phosphate [cytosol] | several | - | - | -
2-Acyl-sn-glycero-3-phosphoethanolamine (n-C12:0) transporter via facilitated diffusion (periplasm) | 2-Acyl-sn-glycero-3-phosphoethanolamine (n-C12:0) [periplasm] -> 2-Acyl-sn-glycero-3-phosphoethanolamine (n-C12:0) [cytosol] | several | - | - | -
2-Acyl-sn-glycero-3-phosphoethanolamine (n-C14:1) transporter via facilitated diffusion (periplasm) | 2-Acyl-sn-glycero-3-phosphoethanolamine (n-C14:1) [periplasm] -> 2-Acyl-sn-glycero-3-phosphoethanolamine (n-C14:1) [cytosol] | several | - | - | -
2-Acyl-sn-glycero-3-phosphoethanolamine (n-C16:1) transporter via facilitated diffusion (periplasm) | 2-Acyl-sn-glycero-3-phosphoethanolamine (n-C16:1) [periplasm] -> 2-Acyl-sn-glycero-3-phosphoethanolamine (n-C16:1) [cytosol] | several | - | - | -
2 ketogluconate transporter | 2-Dehydro-D-gluconate [periplasm] + H+ [periplasm] -> 2-Dehydro-D-gluconate [cytosol] + H+ [cytosol] | several | - | - | -
3,4DHBZ1t LPAREN pp RPAREN | 3,4-Dihydroxybenzoate [periplasm] + H+ [periplasm] -> 3,4-Dihydroxybenzoate [cytosol] + H+ [cytosol] | several | - | k141_58_5 | -
P-aminobenzoyl glutamate:H+ symporter | 4-aminobenzoyl-glutamate [periplasm] + H+ [periplasm] -> 4-aminobenzoyl-glutamate [cytosol] + H+ [cytosol] | several | - | k141_173_28 | -
4 Oxopentanoate transport via Na symport | 4 Oxopentanoate [periplasm] + Sodium [periplasm] -> 4 Oxopentanoate [cytosol] + Sodium [cytosol] | several | - | - | -
Acetaldehyde reversible transport (periplasm) | Acetaldehyde [periplasm] <-> Acetaldehyde [cytosol] | several | - | none (spontaneous) | -
N-Acetyl-D-glucosamine transport via PEP:Pyr PTS  (periplasm) | N-Acetyl-D-glucosamine [periplasm] + Phosphoenolpyruvate [cytosol] -> N-Acetyl-D-glucosamine 6-phosphate [cytosol] + Pyruvate [cytosol] | several | - | (k141_68_53 and k141_7_26) or (k141_22_5 and k141_49_54 and k141_68_53) or (k141_22_5 and k141_68_52 and k141_68_53) or (k141_68_52 and k141_68_53 and k141_7_26) or (k141_22_5 and k141_49_54 and k141_68_52 and k141_68_53) | -
N-acetyl-D-mannosamine transport via PTS  (periplasm) | N-Acetyl-D-mannosamine [periplasm] + Phosphoenolpyruvate [cytosol] -> N-Acetyl-D-mannosamine 6-phosphate [cytosol] + Pyruvate [cytosol] | several | - | (k141_178_25 and k141_68_53 and k141_98_10 and k141_98_9) or (k141_178_25 and k141_68_52 and k141_68_53 and k141_98_10 and k141_98_9) | -
N-acetylmuramate transport via PEP:Pyr PTS (periplasm) | N-Acetylmuramate [periplasm] + Phosphoenolpyruvate [cytosol] -> N-acetylmuramate 6-phosphate [cytosol] + Pyruvate [cytosol] | several | - | (k141_68_52 and k141_68_53) or (k141_22_55 and k141_68_52 and k141_68_53) or (k141_22_55 and k141_49_54 and k141_68_52 and k141_68_53) | -
Adenine transport via proton symport (reversible) (periplasm) | Adenine [periplasm] + H+ [periplasm] -> Adenine [cytosol] + H+ [cytosol] | several | - | k141_180_75 or k141_21_11 | -
Adenosine transport in via proton symport (periplasm) | Adenosine [periplasm] + H+ [periplasm] -> Adenosine [cytosol] + H+ [cytosol] | several | - | k141_172_32 | -
D-alanyl-D-alanine (DalaDala) transport via ABC system (periplasm) | D-Alanyl-D-alanine [periplasm] + ATP [cytosol] + H2O [cytosol] -> ADP [cytosol] + D-Alanyl-D-alanine [cytosol] + H+ [cytosol] + Phosphate [cytosol] | several | - | k141_152_3 or (k141_152_3 and k141_198_35) or (k141_160_42 and k141_198_35) or (k141_198_34 and k141_198_35 and k141_198_36) or (k141_160_42 and k141_198_33 and k141_198_34 and k141_198_35) or (k141_160_42 and k141_198_31 and k141_198_33 and k141_198_34 and k141_198_35) | -
L-alanine transport via ABC system (periplasm) | L-Alanine [periplasm] + ATP [cytosol] + H2O [cytosol] -> ADP [cytosol] + L-Alanine [cytosol] + H+ [cytosol] + Phosphate [cytosol] | several | - | k141_80_4 and k141_80_5 and k141_80_6 and k141_80_7 | -
L-alanine transport in via proton symport (periplasm) | L-Alanine [periplasm] + H+ [periplasm] -> L-Alanine [cytosol] + H+ [cytosol] | several | - | k141_189_22 or k141_196_16 or k141_35_25 | -
Arbutin transport via PEP:Pyr PTS (periplasm) | Arbutin [periplasm] + Phosphoenolpyruvate [cytosol] -> Arbutin 6-phosphate [cytosol] + Pyruvate [cytosol] | several | - | (k141_153_16 and k141_68_52 and k141_68_53) or (k141_22_14 and k141_68_52 and k141_68_53) or (k141_49_57 and k141_68_52 and k141_68_53) | -
L-arginine transport via ABC system (periplasm) | L-Arginine [periplasm] + ATP [cytosol] + H2O [cytosol] -> ADP [cytosol] + L-Arginine [cytosol] + H+ [cytosol] + Phosphate [cytosol] | several | 3.6.3.21 | k141_189_15 or k141_198_25 or (k141_189_14 and k141_35_17) or (k141_189_15 and k141_35_15) or (k141_198_23 and k141_198_25) or (k141_68_33 and k141_78_17) or (k141_68_34 and k141_78_16) or (k141_189_3 and k141_198_23 and k141_198_25) | -
Arginine/ornithine antiporter (periplasm) | L-Arginine [periplasm] + Ornithine [cytosol] <-> L-Arginine [cytosol] + Ornithine [periplasm] | several | - | k141_22_57 | -
Ornithine transport via ABC system (periplasm) | ATP [cytosol] + H2O [cytosol] + Ornithine [periplasm] -> ADP [cytosol] + H+ [cytosol] + Ornithine [cytosol] + Phosphate [cytosol] | several | 3.6.3.21 | k141_189_15 or (k141_189_14 and k141_35_17) or (k141_189_15 and k141_35_15) or (k141_189_14 and k141_198_25 and k141_68_34 and k141_72_10) | -
L lysine transport in via proton symport  periplasm | L-Arginine [periplasm] + H+ [periplasm] -> L-Arginine [cytosol] + H+ [cytosol] | several | - | k141_128_9 | -
L-aspartate transport via ABC system (periplasm) | L-Aspartate [periplasm] + ATP [cytosol] + H2O [cytosol] -> ADP [cytosol] + L-Aspartate [cytosol] + H+ [cytosol] + Phosphate [cytosol] | several | 3.6.3.21 | (k141_35_16 and k141_35_18) or (k141_35_16 and k141_68_33) or (k141_68_34 and k141_78_16) or (k141_35_15 and k141_35_16 and k141_35_18) | -
L-aspartate uptake via facillitated diffusion | L-Aspartate [periplasm] <-> L-Aspartate [cytosol] | several | - | k141_178_17 | -
L-aspartate transport in via proton symport (periplasm) | L-Aspartate [periplasm] + H+ [periplasm] -> L-Aspartate [cytosol] + H+ [cytosol] | several | - | k141_12_6 | -
Beta-alanine transport in via proton symport (periplasm) | Beta-Alanine [periplasm] + H+ [periplasm] -> Beta-Alanine [cytosol] + H+ [cytosol] | several | - | k141_189_22 or k141_196_16 | -
Bicarbonate transport via ABC system (periplasm) | ATP [cytosol] + H2O [cytosol] + Bicarbonate [periplasm] -> ADP [cytosol] + H+ [cytosol] + Bicarbonate [cytosol] + Phosphate [cytosol] | several | - | k141_89_13 | -
Calcium transport via ABC system (periplasm) | ATP [cytosol] + Calcium [periplasm] + H2O [cytosol] -> ADP [cytosol] + Calcium [cytosol] + H+ [cytosol] + Phosphate [cytosol] | several | 3.6.3.8 | k141_22_39 or k141_24_7 or k141_33_2 | -
Cellobiose transport via PEPPyr PTS | Cellobiose [extracellular space] + Phosphoenolpyruvate [cytosol] -> 6-Phospho-beta-D-glucosyl-(1,4)-D-glucose [cytosol] + Pyruvate [cytosol] | several | - | (k141_68_52 and k141_68_53) or (k141_149_13 and k141_68_52 and k141_68_53) or (k141_153_16 and k141_68_52 and k141_68_53) or (k141_33_46 and k141_49_14 and k141_68_52) or (k141_149_13 and k141_152_28 and k141_68_52 and k141_68_53) or (k141_149_13 and k141_152_28 and k141_33_22 and k141_68_52 and k141_68_53) or (k141_152_26 and k141_33_22 and k141_33_23 and k141_68_52 and k141_68_53) or (k141_152_28 and k141_24_12 and k141_33_22 and k141_68_52 and k141_68_53) | -
L-Cysteinylglycine (Cys-Gly) transport via ABC system (periplasm) | ATP [cytosol] + Cys Gly [periplasm] + H2O [cytosol] -> ADP [cytosol] + Cys Gly [cytosol] + H+ [cytosol] + Phosphate [cytosol] | several | - | (k141_160_42 and k141_198_35) or (k141_198_34 and k141_198_35 and k141_198_36) or (k141_160_42 and k141_198_33 and k141_198_34 and k141_198_35) or (k141_160_42 and k141_198_31 and k141_198_33 and k141_198_34 and k141_198_35) | -
Chitobiose transport via PEP:Pyr PTS (periplasm) | N,N'-diacetylchitobiose [periplasm] + Phosphoenolpyruvate [cytosol] -> Diacetylchitobiose-6-phosphate [cytosol] + Pyruvate [cytosol] | several | - | k141_68_52 or (k141_152_26 and k141_33_22 and k141_33_23 and k141_68_52 and k141_68_53) | -
Citrate transport via sodium symport periplasm | Citrate [periplasm] + 2 Sodium [periplasm] -> Citrate [cytosol] + 2 Sodium [cytosol] | several | - | k141_149_63 | -
Citrate proton symport periplasm | Citrate [periplasm] + H+ [periplasm] -> Citrate [cytosol] + H+ [cytosol] | several | - | k141_153_36 | -
Chloramphenicol transport via diffusion  periplasm to cytosol | Chloramphenicol [periplasm] -> Chloramphenicol [cytosol] | several | - | - | -
CO2 transporter via diffusion (periplasm) | CO2 [periplasm] <-> CO2 [cytosol] | several | - | none (spontaneous) | -
L-carnitine transport via ABC system (periplasm) | ATP [cytosol] + L-Carnitine [periplasm] + H2O [cytosol] -> ADP [cytosol] + L-Carnitine [cytosol] + H+ [cytosol] + Phosphate [cytosol] | several | - | (k141_116_76 and k141_116_77) or (k141_55_3 and k141_55_4) | -
L-carnitine outward transport (H+ antiport) | L-Carnitine [periplasm] + H+ [periplasm] -> L-Carnitine [cytosol] + H+ [cytosol] | several | - | k141_22_8 | -
Crotonobetaine transport via ABC system (periplasm) | ATP [cytosol] + Crotonobetaine [periplasm] + H2O [cytosol] -> ADP [cytosol] + Crotonobetaine [cytosol] + H+ [cytosol] + Phosphate [cytosol] | several | - | k141_116_76 and k141_116_77 | -
Cronobetaine outward transport (H+ antiport) | Crotonobetaine [periplasm] + H+ [periplasm] <-> Crotonobetaine [cytosol] + H+ [cytosol] | several | - | k141_22_8 | -
Copper transport via ABC system (periplasm) | ATP [cytosol] + Copper [periplasm] + H2O [cytosol] -> ADP [cytosol] + Copper [cytosol] + H+ [cytosol] + Phosphate [cytosol] | several | 3.6.3.4 | k141_193_20 or (k141_124_27 and k141_124_28) | -
Cytidine transport in via proton symport (periplasm) | Cytidine [periplasm] + H+ [periplasm] -> Cytidine [cytosol] + H+ [cytosol] | several | - | k141_172_32 | -
Deoxyadenosine transport in via proton symport (periplasm) | Deoxyadenosine [periplasm] + H+ [periplasm] -> Deoxyadenosine [cytosol] + H+ [cytosol] | several | - | k141_172_32 | -
D-alanine transport via ABC peptide transporter | D-Alanine [periplasm] + ATP [cytosol] + H2O [cytosol] -> ADP [cytosol] + D-Alanine [cytosol] + H+ [cytosol] + Phosphate [cytosol] | several | - | k141_80_3 and k141_80_4 and k141_80_6 and k141_80_7 | -
D-alanine transport in via proton symport (periplasm) | D-Alanine [periplasm] + H+ [periplasm] -> D-Alanine [cytosol] + H+ [cytosol] | several | - | k141_189_22 or k141_196_16 | -
Deoxycytidine transport in via proton symport (periplasm) | Deoxycytidine [periplasm] + H+ [periplasm] -> Deoxycytidine [cytosol] + H+ [cytosol] | several | - | k141_172_32 | -
D-serine transport in via proton symport (periplasm) | H+ [periplasm] + D-Serine [periplasm] -> H+ [cytosol] + D-Serine [cytosol] | several | - | k141_189_22 or k141_196_16 | -
Deoxyuridine transport in via proton symport (periplasm) | Deoxyuridine [periplasm] + H+ [periplasm] -> Deoxyuridine [cytosol] + H+ [cytosol] | several | - | k141_172_32 | -
Ethanolamine transport in via proton symport | Ethanolamine [periplasm] + H+ [periplasm] -> Ethanolamine [cytosol] + H+ [cytosol] | several | - | k141_128_9 | -
Ethanol reversible transport via diffusion (periplasm) | Ethanol [periplasm] <-> Ethanol [cytosol] | several | - | none (spontaneous) | -
Fatty-acid--CoA ligase (butanoate transport via vectoral Co-A coupling) | ATP [cytosol] + Butyrate (n-C4:0) [periplasm] + CoA [cytosol] + H+ [periplasm] -> AMP [cytosol] + Butanoyl-CoA [cytosol] + H+ [cytosol] + Diphosphate [cytosol] | several | - | k141_178_5 | -
Fatty-acid--CoA ligase (isovalerate transport via vectoral Co-A coupling) | 3-Methylbutanoic acid [periplasm] + ATP [cytosol] + CoA [cytosol] + H+ [periplasm] -> AMP [cytosol] + H+ [cytosol] + Isovaleryl-CoA [cytosol] + Diphosphate [cytosol] | several | - | k141_178_5 | -
Formaldehyde transport via diffusion (periplasm) | Formaldehyde [periplasm] <-> Formaldehyde [cytosol] | several | - | none (spontaneous) | -
Iron (II) transport via ABC system (GTP) (periplasm) | Fe2+ [periplasm] + GTP [cytosol] + H2O [cytosol] -> Fe2+ [cytosol] + GDP [cytosol] + H+ [cytosol] + Phosphate [cytosol] | several | - | k141_116_73 | -
Iron (III) transport via ABC system (GTP) (periplasm) | Iron (Fe3+) [periplasm] + GTP [cytosol] + H2O [cytosol] -> Iron (Fe3+) [cytosol] + GDP [cytosol] + H+ [cytosol] + Phosphate [cytosol] | several | - | k141_116_73 | -
Enterochelin transport2 via ABC system periplasm | ATP [cytosol] + Enterochelin [cytosol] + H2O [cytosol] -> ADP [cytosol] + Enterochelin [periplasm] + H+ [cytosol] + Phosphate [cytosol] | several | - | k141_49_47 | -
Fructose transport via PEP:Pyr PTS (f6p generating) (periplasm) | D-Fructose [periplasm] + Phosphoenolpyruvate [cytosol] -> D-Fructose 6-phosphate [cytosol] + Pyruvate [cytosol] | several | - | (k141_178_25 and k141_68_53 and k141_98_10 and k141_98_9) or (k141_178_25 and k141_68_52 and k141_68_53 and k141_98_10 and k141_98_9) | -
D-fructose transport via PEP:Pyr PTS (periplasm) | D-Fructose [periplasm] + Phosphoenolpyruvate [cytosol] -> D-Fructose 1-phosphate [cytosol] + Pyruvate [cytosol] | several | - | (k141_114_15 and k141_68_52) or (k141_114_15 and k141_68_53) or (k141_114_15 and k141_68_52 and k141_68_53) | -
Fumarate transport via diffusion in (periplasm) | Fumarate [periplasm] <-> Fumarate [cytosol] | several | - | k141_178_17 | -
Sn-glycerol-3-phosphocholine transport via ABC system (periplasm) | ATP [cytosol] + Sn-Glycero-3-phosphocholine [periplasm] + H2O [cytosol] -> ADP [cytosol] + Sn-Glycero-3-phosphocholine [cytosol] + H+ [cytosol] + Phosphate [cytosol] | several | - | (k141_168_1 and k141_89_20) or (k141_168_1 and k141_89_20 and k141_89_21) | -
Sn-glycerol-3-phosphoethanolamine transport via ABC system (periplasm) | ATP [cytosol] + Sn-Glycero-3-phosphoethanolamine [periplasm] + H2O [cytosol] -> ADP [cytosol] + Sn-Glycero-3-phosphoethanolamine [cytosol] + H+ [cytosol] + Phosphate [cytosol] | several | - | (k141_168_1 and k141_89_20) or (k141_168_1 and k141_89_20 and k141_89_21) | -
Sn-glycerol-3-phosphoglycerol transport via ABC system (periplasm) | ATP [cytosol] + Glycerophosphoglycerol [periplasm] + H2O [cytosol] -> ADP [cytosol] + Glycerophosphoglycerol [cytosol] + H+ [cytosol] + Phosphate [cytosol] | several | - | (k141_168_1 and k141_89_20) or (k141_168_1 and k141_89_20 and k141_89_21) | -
Sn-glycerol-3-phosphoethanolamine transport via ABC system (periplasm) | ATP [cytosol] + Sn-Glycero-3-phospho-1-inositol [periplasm] + H2O [cytosol] -> ADP [cytosol] + Sn-Glycero-3-phospho-1-inositol [cytosol] + H+ [cytosol] + Phosphate [cytosol] | several | - | (k141_168_1 and k141_89_20) or (k141_168_1 and k141_89_20 and k141_89_21) | -
Sn-glycerol-3-phosphoserine transport via ABC system (periplasm) | ATP [cytosol] + Glycerophosphoserine [periplasm] + H2O [cytosol] -> ADP [cytosol] + Glycerophosphoserine [cytosol] + H+ [cytosol] + Phosphate [cytosol] | several | - | (k141_168_1 and k141_89_20) or (k141_168_1 and k141_89_20 and k141_89_21) | -
D-galactonate transport via proton symport (periplasm) | D-Galactonate [periplasm] + H+ [periplasm] -> D-Galactonate [cytosol] + H+ [cytosol] | several | - | k141_172_12 | -
D-galactarte transport via proton symport, reversible (periplasm) | D-Galactarate [periplasm] + H+ [periplasm] -> D-Galactarate [cytosol] + H+ [cytosol] | several | - | k141_172_12 | -
D-galactose transport via ABC system (periplasm) | ATP [cytosol] + D-Galactose [periplasm] + H2O [cytosol] -> ADP [cytosol] + D-Galactose [cytosol] + H+ [cytosol] + Phosphate [cytosol] | several | 3.6.3.17 | k141_8_15 | -
D-glucosamine transport via PEP:Pyr PTS (periplasm) | D-Glucosamine [periplasm] + Phosphoenolpyruvate [cytosol] -> D-Glucosamine 6-phosphate [cytosol] + Pyruvate [cytosol] | several | - | (k141_178_25 and k141_68_53 and k141_98_10 and k141_98_9) or (k141_178_25 and k141_68_52 and k141_68_53 and k141_98_10 and k141_98_9) | -
D-glucarate transport via proton symport, reversible (periplasm) | D-Glucarate [periplasm] + H+ [periplasm] -> D-Glucarate [cytosol] + H+ [cytosol] | several | - | k141_172_12 | -
D-glucuronate transport via proton symport, reversible (periplasm) | D-Glucuronate [periplasm] + H+ [periplasm] -> D-Glucuronate [cytosol] + H+ [cytosol] | several | - | k141_172_12 | -
D-glucose transport via ABC system (periplasm) | ATP [cytosol] + D-Glucose [periplasm] + H2O [cytosol] -> ADP [cytosol] + D-Glucose [cytosol] + H+ [cytosol] + Phosphate [cytosol] | several | 3.6.3.17 | k141_8_15 or (k141_168_1 and k141_89_20) | -
D-glucose transport via PEP:Pyr PTS (periplasm) | D-Glucose [periplasm] + Phosphoenolpyruvate [cytosol] -> D-Glucose 6-phosphate [cytosol] + Pyruvate [cytosol] | several | - | (k141_49_54 and k141_68_53) or (k141_68_52 and k141_68_53) or (k141_128_64 and k141_68_52 and k141_68_53) or (k141_22_5 and k141_49_54 and k141_68_53) or (k141_22_5 and k141_68_52 and k141_68_53) or (k141_128_64 and k141_49_54 and k141_68_52 and k141_68_53) or (k141_178_25 and k141_68_53 and k141_98_10 and k141_98_9) or (k141_22_5 and k141_49_54 and k141_68_52 and k141_68_53) or (k141_178_25 and k141_68_52 and k141_68_53 and k141_98_10 and k141_98_9) | -
L-glutamine transport via ABC system (periplasm) | ATP [cytosol] + L-Glutamine [periplasm] + H2O [cytosol] -> ADP [cytosol] + L-Glutamine [cytosol] + H+ [cytosol] + Phosphate [cytosol] | several | 3.6.3.21 | (k141_68_33 and k141_78_17) or (k141_189_14 and k141_35_17 and k141_72_10) or (k141_189_14 and k141_68_33 and k141_78_17) or (k141_189_14 and k141_72_10 and k141_78_17) | -
L-glutamate transport via ABC system (periplasm) | ATP [cytosol] + L-Glutamate [periplasm] + H2O [cytosol] -> ADP [cytosol] + L-Glutamate [cytosol] + H+ [cytosol] + Phosphate [cytosol] | several | 3.6.3.21 | (k141_35_16 and k141_35_18) or (k141_35_16 and k141_68_33) or (k141_68_34 and k141_78_16) or (k141_35_15 and k141_35_16 and k141_35_18) | -
L-glutamate transport via proton symport, reversible (periplasm) | L-Glutamate [periplasm] + H+ [periplasm] -> L-Glutamate [cytosol] + H+ [cytosol] | several | - | k141_12_6 or k141_35_17 | -
Na+/glutamate symport (periplasm) | L-Glutamate [periplasm] + Sodium [periplasm] -> L-Glutamate [cytosol] + Sodium [cytosol] | several | - | k141_35_17 | -
Glyceraldehyde facilitated diffusion (periplasm) | D-Glyceraldehyde [periplasm] <-> D-Glyceraldehyde [cytosol] | several | - | k141_176_4 | -
Sn-Glycerol 2-phosphate transport via ABC system (periplasm) | ATP [cytosol] + Glycerol 2-phosphate [periplasm] + H2O [cytosol] -> ADP [cytosol] + Glycerol 2-phosphate [cytosol] + H+ [cytosol] + Phosphate [cytosol] | several | - | k141_168_1 and k141_89_20 | -
Sn-Glycerol 3-phosphate transport via ABC system (periplasm) | ATP [cytosol] + Glycerol 3-phosphate [periplasm] + H2O [cytosol] -> ADP [cytosol] + Glycerol 3-phosphate [cytosol] + H+ [cytosol] + Phosphate [cytosol] | several | 3.6.3.20 | (k141_168_1 and k141_89_20) or (k141_168_1 and k141_89_20 and k141_89_21) | -
D-glycerate transport via proton symport, reversible (periplasm) | (R)-Glycerate [periplasm] + H+ [periplasm] -> (R)-Glycerate [cytosol] + H+ [cytosol] | several | - | k141_172_12 | -
Glycerol transport via channel (periplasm) | Glycerol [cytosol] <-> Glycerol [periplasm] | several | - | k141_176_4 (can also be spontaneous) | -
Guanine transport in via proton symport (periplasm) | Guanine [periplasm] + H+ [periplasm] -> Guanine [cytosol] + H+ [cytosol] | several | - | k141_180_75 or k141_21_11 | -
Guanine transport via diffusion (periplasm) | Guanine [periplasm] <-> Guanine [cytosol] | several | - | k141_180_75 or k141_21_11 | -
Bicarbonate transport (Na/HCO3 cotransport periplasme) | Bicarbonate [periplasm] + Sodium [periplasm] -> Bicarbonate [cytosol] + Sodium [cytosol] | several | - | k141_178_17 | -
H2O transport via diffusion (periplasm) | H2O [periplasm] <-> H2O [cytosol] | several | - | k141_116_82 (can also be spontaneous) | -
Mercury  Hg2  transport via diffusion  periplasm to cytoplasm | Mercury charged 2 [periplasm] -> Mercury charged 2 [cytosol] | several | - | - | -
L-histidine transport via ABC system (periplasm) | ATP [cytosol] + H2O [cytosol] + L-Histidine [periplasm] -> ADP [cytosol] + H+ [cytosol] + L-Histidine [cytosol] + Phosphate [cytosol] | several | 3.6.3.21 | k141_189_15 or (k141_189_15 and k141_35_15) or (k141_68_34 and k141_78_16) or (k141_80_4 and k141_80_5 and k141_80_6 and k141_80_7) | -
L-histidine reversible transport via proton symport (periplasm) | H+ [periplasm] + L-Histidine [periplasm] -> H+ [cytosol] + L-Histidine [cytosol] | several | - | k141_189_22 or k141_196_16 | -
Hypoxanthine transport in via proton symport (periplasm) | H+ [periplasm] + Hypoxanthine [periplasm] -> H+ [cytosol] + Hypoxanthine [cytosol] | several | - | k141_21_11 | -
Hypoxanthine transport (periplasm) | Hypoxanthine [periplasm] <-> Hypoxanthine [cytosol] | several | - | k141_21_11 | -
Isocitrate transport in via proton symport | H+ [periplasm] + Isocitrate [periplasm] -> H+ [cytosol] + Isocitrate [cytosol] | several | - | k141_153_36 | -
Inosine transport in via proton symport (periplasm) | H+ [periplasm] + Inosine [periplasm] -> H+ [cytosol] + Inosine [cytosol] | several | - | k141_172_32 | -
L-alanyl-L-glutamate transport in via proton symport (periplasm) | L-alanine-L-glutamate [periplasm] + H+ [periplasm] -> L-alanine-L-glutamate [cytosol] + H+ [cytosol] | several | - | k141_35_25 | -
Lactose transport via proton aniport (periplasm) | H+ [periplasm] + Lactose [cytosol] -> H+ [cytosol] + Lactose [periplasm] | several | - | k141_196_7 or k141_22_9 | -
L-lysine transport via ABC system (periplasm) | ATP [cytosol] + H2O [cytosol] + L-Lysine [periplasm] -> ADP [cytosol] + H+ [cytosol] + L-Lysine [cytosol] + Phosphate [cytosol] | several | 3.6.3.21 | k141_189_15 or (k141_189_14 and k141_35_17) or (k141_189_15 and k141_35_15) or (k141_68_33 and k141_78_17) or (k141_68_34 and k141_78_16) or (k141_189_14 and k141_198_25 and k141_68_34 and k141_72_10) | -

Subsystem: Transport, Inner Membrane